One subsystem of EMBL GEMs Roseomonas cervicalis ATCC 49957, a genome-scale metabolic model of Roseomonas cervicalis ATCC 49957: 161 reactions and 96 genes (part 1 of 2).
The model file names no subsystems; reactions are grouped by the subsystem or pathway that their identifiers have in BiGG, VMH, KEGG or MetaCyc, so a group may be only a fragment of its pathway.

- 1,2-Diacyl-sn-glycerol (didodecanoyl, n-C12:0) [periplasm] => 1,2-Diacyl-sn-glycerol (didodecanoyl, n-C12:0) [cytosol]. 1,2 diacylglycerol transport via flipping (periplasm to cytoplasm, n-C12:0), no gene assigned.
- 1,2-Diacyl-sn-glycerol (ditetradec-7-enoyl, n-C14:1) [periplasm] => 1,2-Diacyl-sn-glycerol (ditetradec-7-enoyl, n-C14:1) [cytosol]. 1,2 diacylglycerol transport via flipping (periplasm to cytoplasm, n-C14:1), no gene assigned.
- 2-Acyl-sn-glycero-3-phosphoethanolamine (n-C12:0) [periplasm] => 2-Acyl-sn-glycero-3-phosphoethanolamine (n-C12:0) [cytosol]. 2-Acyl-sn-glycero-3-phosphoethanolamine (n-C12:0) transporter via facilitated diffusion (periplasm), no gene assigned.
- 2-Acyl-sn-glycero-3-phosphoethanolamine (n-C14:0) [periplasm] => 2-Acyl-sn-glycero-3-phosphoethanolamine (n-C14:0) [cytosol]. 2-Acyl-sn-glycero-3-phosphoethanolamine (n-C14:0) transporter via facilitated diffusion (periplasm), no gene assigned.
- 2-Acyl-sn-glycero-3-phosphoethanolamine (n-C14:1) [periplasm] => 2-Acyl-sn-glycero-3-phosphoethanolamine (n-C14:1) [cytosol]. 2-Acyl-sn-glycero-3-phosphoethanolamine (n-C14:1) transporter via facilitated diffusion (periplasm), no gene assigned.
- 2-Acyl-sn-glycero-3-phosphoethanolamine (n-C16:1) [periplasm] => 2-Acyl-sn-glycero-3-phosphoethanolamine (n-C16:1) [cytosol]. 2-Acyl-sn-glycero-3-phosphoethanolamine (n-C16:1) transporter via facilitated diffusion (periplasm), no gene assigned.
- 2-Acyl-sn-glycero-3-phosphoethanolamine (n-C18:1) [periplasm] => 2-Acyl-sn-glycero-3-phosphoethanolamine (n-C18:1) [cytosol]. 2-Acyl-sn-glycero-3-phosphoethanolamine (n-C18:1) transporter via facilitated diffusion (periplasm), no gene assigned.
- 2-Acyl-sn-glycero-3-phosphoglycerol (n-C12:0) [periplasm] => 2-Acyl-sn-glycero-3-phosphoglycerol (n-C12:0) [cytosol]. 2-Acyl-sn-glycero-3-phosphoglycerol (n-C12:0) transporter via facilitated diffusion (periplasm), no gene assigned.
- 2-Acyl-sn-glycero-3-phosphoglycerol (n-C14:1) [periplasm] => 2-Acyl-sn-glycero-3-phosphoglycerol (n-C14:1) [cytosol]. 2-Acyl-sn-glycero-3-phosphoglycerol (n-C14:1) transporter via facilitated diffusion (periplasm), no gene assigned.
- H+ [periplasm] + 2-Dehydro-D-gluconate [periplasm] => H+ [cytosol] + 2-Dehydro-D-gluconate [cytosol]. 2DHGLCNkt tpp, no gene assigned.
- Phosphate [cytosol] + D-Glycerate 2-phosphate [periplasm] => D-Glycerate 2-phosphate [cytosol] + Phosphate [periplasm]. D Glycerate 2 phosphate phosphate antiporter periplasm, no gene assigned.
- H+ [periplasm] + 3-Methylbutanoic acid [periplasm] => H+ [cytosol] + 3-Methylbutanoic acid [cytosol]. H+/Isovalerate symport (periplasm), encoded by WP_007002378.1.
- Sodium [periplasm] + 3-Methylbutanoic acid [periplasm] => Sodium [cytosol] + 3-Methylbutanoic acid [cytosol]. Na+/Isovalerate symport (periplasm), encoded by WP_007002378.1.
- H+ [periplasm] + 3-Oxoadipate [periplasm] <=> H+ [cytosol] + 3-Oxoadipate [cytosol]. 3OXOADPt LPAREN pp RPAREN, encoded by WP_007002201.1.
- Phosphate [cytosol] + 3-Phospho-D-glycerate [periplasm] => 3-Phospho-D-glycerate [cytosol] + Phosphate [periplasm]. 3 Phospho D glycerate phosphate antiporter periplasm, no gene assigned.
- H+ [periplasm] + 4-Hydroxybenzaldehyde [periplasm] => H+ [cytosol] + 4-Hydroxybenzaldehyde [cytosol]. 4-hydroxybenzoaldehyde transport in via proton symport  (periplasm), no gene assigned.
- H+ [periplasm] + 4-Hydroxyphenylacetate [periplasm] => H+ [cytosol] + 4-Hydroxyphenylacetate [cytosol]. 4 hydroxyphenylacetate transport in via proton symport periplasm, encoded by WP_007002017.1 or WP_007003722.1.
- H+ [periplasm] + 4-Hydroxy-L-threonine [periplasm] <=> 4-Hydroxy-L-threonine [cytosol] + H+ [cytosol]. 4-hydroxy-L-threonine transport, no gene assigned.
- Cis-Aconitate [periplasm] => Cis-Aconitate [cytosol]. Cisaconitate transport periplasm, no gene assigned.
- Acetate [periplasm] + H+ [periplasm] <=> Acetate [cytosol] + H+ [cytosol]. Acetate reversible transport via proton symport (periplasm), encoded by WP_007002378.1 or WP_007005079.1.
- Acetate [periplasm] + Sodium [periplasm] <=> Acetate [cytosol] + Sodium [cytosol]. Na+/Acetate symport (periplasm), encoded by WP_007002378.1.
- Adenine [periplasm] + H+ [periplasm] <=> Adenine [cytosol] + H+ [cytosol]. Adenine transport via proton symport (reversible) (periplasm), encoded by WP_007003357.1 or WP_040611882.1.
- 2-Oxoglutarate [periplasm] + H+ [periplasm] <=> 2-Oxoglutarate [cytosol] + H+ [cytosol]. 2-oxoglutarate reversible transport via symport (periplasm), encoded by WP_007002201.1.
- ATP [cytosol] + H2O [cytosol] + D-Alanyl-D-alanine [periplasm] => ADP [cytosol] + D-Alanyl-D-alanine [cytosol] + H+ [cytosol] + Phosphate [cytosol]. D-alanyl-D-alanine (DalaDala) transport via ABC system (periplasm), encoded by (WP_007002413.1 and WP_007002901.1 and WP_007003360.1 and WP_007003717.1 and WP_007004804.1) or (WP_007002413.1 and WP_007003360.1 and WP_007003717.1 and WP_007004804.1 and WP_007004808.1) or (WP_007002413.1 and WP_007003360.1 and WP_007003717.1 and WP_007004808.1 and WP_040612054.1) or (WP_007003362.1 and WP_007005127.1 and WP_007005456.1 and WP_007005457.1 and WP_007005605.1) or (WP_007003362.1 and WP_007005127.1 and WP_007005457.1 and WP_007005602.1 and WP_007005605.1).
- ATP [cytosol] + H2O [cytosol] + L-Arginine [periplasm] => ADP [cytosol] + L-Arginine [cytosol] + H+ [cytosol] + Phosphate [cytosol]. L-arginine transport via ABC system (periplasm) (EC 3.6.3.21), encoded by (WP_007002531.1 and WP_007004658.1) or (WP_007004753.1 and WP_007004754.1 and WP_007006230.1 and WP_040613344.1).
- Arsenite [cytosol] + Sodium [periplasm] => Sodium [cytosol] + Arsenite [periplasm]. Arsenite transporter via sodium antiport (periplasm), encoded by WP_007002141.1.
- Arsenite [cytosol] + ATP [cytosol] + H2O [cytosol] => ADP [cytosol] + H+ [cytosol] + Phosphate [cytosol] + Arsenite [periplasm]. Arsenite efflux via ATP hydrolysis (periplasm) (EC 3.6.3.16), encoded by WP_007002458.1.
- ATP [cytosol] + H2O [cytosol] + L-Aspartate [periplasm] => ADP [cytosol] + L-Aspartate [cytosol] + H+ [cytosol] + Phosphate [cytosol]. L-aspartate transport via ABC system (periplasm) (EC 3.6.3.21), encoded by WP_007004753.1 and WP_007004754.1 and WP_007006230.1 and WP_040613344.1.
- L-Aspartate [periplasm] + 2 H+ [periplasm] => L-Aspartate [cytosol] + 2 H+ [cytosol]. Aspartate transport via proton symport (2 H) (periplasm), encoded by WP_007005079.1.
- ATP [cytosol] + H2O [cytosol] + Butanesulfonate [periplasm] => ADP [cytosol] + Butanesulfonate [cytosol] + H+ [cytosol] + Phosphate [cytosol]. Butanesulfonate transport via ABC system (periplasm), encoded by WP_007005533.1 and WP_007005536.1 and WP_007005537.1.
- Butyrate (n-C4:0) [periplasm] + H+ [periplasm] <=> Butyrate (n-C4:0) [cytosol] + H+ [cytosol]. Butyrate transport via proton symport, reversible (periplasm), encoded by WP_007002378.1.
- Butyrate (n-C4:0) [periplasm] + Sodium [periplasm] => Butyrate (n-C4:0) [cytosol] + Sodium [cytosol]. Butyrate transport via sodium symport (periplasm), encoded by WP_007002378.1.
- H+ [periplasm] + Benzoate [periplasm] => H+ [cytosol] + Benzoate [cytosol]. Benzoate transport in via proton symport (periplasm), encoded by WP_007005079.1.
- ATP [cytosol] + H2O [cytosol] + Calcium [periplasm] => ADP [cytosol] + Calcium [cytosol] + H+ [cytosol] + Phosphate [cytosol]. Calcium transport via ABC system (periplasm) (EC 3.6.3.8), no gene assigned.
- Catechol [periplasm] <=> Catechol [cytosol]. Catechol transport via diffusion   periplasm, no gene assigned.
- ATP [cytosol] + H2O [cytosol] + Cys-Gly [periplasm] => ADP [cytosol] + Cys-Gly [cytosol] + H+ [cytosol] + Phosphate [cytosol]. L-Cysteinylglycine (Cys-Gly) transport via ABC system (periplasm), encoded by (WP_007002413.1 and WP_007002901.1 and WP_007003360.1 and WP_007003717.1 and WP_007004804.1) or (WP_007002413.1 and WP_007003360.1 and WP_007003717.1 and WP_007004804.1 and WP_007004808.1) or (WP_007002413.1 and WP_007003360.1 and WP_007003717.1 and WP_007004808.1 and WP_040612054.1).
- Choline [periplasm] + H+ [periplasm] => Choline [cytosol] + H+ [cytosol]. Choline transport via proton symport (periplasm), encoded by WP_007004447.1.
- CO2 [periplasm] <=> CO2 [cytosol]. CO2 transporter via diffusion (periplasm), spontaneous (no gene).
- L-Carnitine [periplasm] + H+ [periplasm] <=> L-Carnitine [cytosol] + H+ [cytosol]. L-carnitine outward transport (H+ antiport), encoded by WP_007003325.1 or WP_040613378.1.
- ATP [cytosol] + H2O [cytosol] + Chromate [periplasm] => ADP [cytosol] + H+ [cytosol] + Phosphate [cytosol] + Chromate [cytosol]. Chromate transport via ABC system (periplasm), encoded by WP_007005248.1 and WP_007005249.1 and WP_007005250.1 and WP_007005251.1.
- ATP [cytosol] + H2O [cytosol] + Crotonobetaine [periplasm] => ADP [cytosol] + Crotonobetaine [cytosol] + H+ [cytosol] + Phosphate [cytosol]. Crotonobetaine transport via ABC system (periplasm), no gene assigned.
- Crotonobetaine [periplasm] + H+ [periplasm] <=> Crotonobetaine [cytosol] + H+ [cytosol]. Cronobetaine outward transport (H+ antiport), encoded by WP_007003325.1 or WP_040613378.1.
- D-Alanine [periplasm] + H+ [periplasm] => D-Alanine [cytosol] + H+ [cytosol]. D-alanine transport in via proton symport (periplasm), no gene assigned.
- H+ [periplasm] + Deoxyribose [periplasm] <=> H+ [cytosol] + Deoxyribose [cytosol]. Deoxy D ribose transport via proton symport periplasm, no gene assigned.
- H+ [periplasm] + 1-deoxy-D-xylulose [periplasm] => 1-deoxy-D-xylulose [cytosol] + H+ [cytosol]. 1-deoxy-d-xyluose transport, no gene assigned.
- ATP [cytosol] + H2O [cytosol] + Ethanesulfonate [periplasm] => ADP [cytosol] + Ethanesulfonate [cytosol] + H+ [cytosol] + Phosphate [cytosol]. Ethanesulfonate transport via ABC system (periplasm), encoded by WP_007005533.1 and WP_007005536.1 and WP_007005537.1.
- Ethanol [periplasm] <=> Ethanol [cytosol]. Ethanol reversible transport via diffusion (periplasm), spontaneous (no gene).
- GTP [cytosol] + H2O [cytosol] + Fe2+ [periplasm] => Fe2+ [cytosol] + GDP [cytosol] + H+ [cytosol] + Phosphate [cytosol]. Iron (II) transport via ABC system (GTP) (periplasm), encoded by WP_085980137.1.
- GTP [cytosol] + H2O [cytosol] + Fe3+ [periplasm] => Fe3+ [cytosol] + GDP [cytosol] + H+ [cytosol] + Phosphate [cytosol]. Iron (III) transport via ABC system (GTP) (periplasm), encoded by WP_085980137.1.
- ATP [cytosol] + Enterochelin [cytosol] + H2O [cytosol] => ADP [cytosol] + H+ [cytosol] + Phosphate [cytosol] + Enterochelin [periplasm]. Enterochelin transport2 via ABC system periplasm, encoded by WP_007002419.1.
- Enterochelin [cytosol] + H+ [periplasm] => H+ [cytosol] + Enterochelin [periplasm]. Enterochelin transport (secretion), encoded by WP_007002152.1.
- Formamide [cytosol] <=> Formamide [periplasm]. Formamide transport, no gene assigned.
- Fumarate [periplasm] + 2 H+ [periplasm] => Fumarate [cytosol] + 2 H+ [cytosol]. Fumarate transport via proton symport (2 H) (periplasm), encoded by WP_007005079.1.
- ATP [cytosol] + H2O [cytosol] + Sn-Glycero-3-phosphocholine [periplasm] => ADP [cytosol] + Sn-Glycero-3-phosphocholine [cytosol] + H+ [cytosol] + Phosphate [cytosol]. Sn-glycerol-3-phosphocholine transport via ABC system (periplasm), encoded by (WP_007002710.1 and WP_007002711.1 and WP_007002712.1 and WP_007004480.1) or (WP_007002710.1 and WP_007002711.1 and WP_007004335.1 and WP_007004480.1) or (WP_007002710.1 and WP_007002711.1 and WP_007004480.1 and WP_007005461.1).
- ATP [cytosol] + H2O [cytosol] + Sn-Glycero-3-phosphoethanolamine [periplasm] => ADP [cytosol] + Sn-Glycero-3-phosphoethanolamine [cytosol] + H+ [cytosol] + Phosphate [cytosol]. Sn-glycerol-3-phosphoethanolamine transport via ABC system (periplasm), encoded by (WP_007002710.1 and WP_007002711.1 and WP_007002712.1 and WP_007004480.1) or (WP_007002710.1 and WP_007002711.1 and WP_007004335.1 and WP_007004480.1) or (WP_007002710.1 and WP_007002711.1 and WP_007004480.1 and WP_007005461.1).
- ATP [cytosol] + H2O [cytosol] + Glycerophosphoglycerol [periplasm] => ADP [cytosol] + Glycerophosphoglycerol [cytosol] + H+ [cytosol] + Phosphate [cytosol]. Sn-glycerol-3-phosphoglycerol transport via ABC system (periplasm), encoded by (WP_007002710.1 and WP_007002711.1 and WP_007002712.1 and WP_007004480.1) or (WP_007002710.1 and WP_007002711.1 and WP_007004335.1 and WP_007004480.1) or (WP_007002710.1 and WP_007002711.1 and WP_007004480.1 and WP_007005461.1).
- ATP [cytosol] + H2O [cytosol] + Sn-Glycero-3-phospho-1-inositol [periplasm] => ADP [cytosol] + Sn-Glycero-3-phospho-1-inositol [cytosol] + H+ [cytosol] + Phosphate [cytosol]. Sn-glycerol-3-phosphoethanolamine transport via ABC system (periplasm), encoded by (WP_007002710.1 and WP_007002711.1 and WP_007002712.1 and WP_007004480.1) or (WP_007002710.1 and WP_007002711.1 and WP_007004335.1 and WP_007004480.1) or (WP_007002710.1 and WP_007002711.1 and WP_007004480.1 and WP_007005461.1).
- ATP [cytosol] + H2O [cytosol] + Glycerophosphoserine [periplasm] => ADP [cytosol] + Glycerophosphoserine [cytosol] + H+ [cytosol] + Phosphate [cytosol]. Sn-glycerol-3-phosphoserine transport via ABC system (periplasm), encoded by (WP_007002710.1 and WP_007002711.1 and WP_007002712.1 and WP_007004480.1) or (WP_007002710.1 and WP_007002711.1 and WP_007004335.1 and WP_007004480.1) or (WP_007002710.1 and WP_007002711.1 and WP_007004480.1 and WP_007005461.1).
- L-Galactonate [periplasm] + H+ [periplasm] => L-Galactonate [cytosol] + H+ [cytosol]. L-galactonate transport via proton symport (periplasm), encoded by WP_007003551.1 or WP_007003722.1 or WP_007003750.1.
- D-Gluconate [periplasm] + H+ [periplasm] <=> D-Gluconate [cytosol] + H+ [cytosol]. D-gluconate transport via proton symport, reversible (periplasm), encoded by WP_007005227.1.
- ATP [cytosol] + H2O [cytosol] + L-Glutamine [periplasm] => ADP [cytosol] + L-Glutamine [cytosol] + H+ [cytosol] + Phosphate [cytosol]. L-glutamine transport via ABC system (periplasm) (EC 3.6.3.21), encoded by (WP_007002531.1 and WP_007004658.1) or (WP_007002531.1 and WP_007002875.1 and WP_007004658.1) or (WP_007002531.1 and WP_007002875.1 and WP_007005261.1) or (WP_007002875.1 and WP_007005261.1 and WP_040612763.1).
- ATP [cytosol] + H2O [cytosol] + L-Glutamate [periplasm] => ADP [cytosol] + L-Glutamate [cytosol] + H+ [cytosol] + Phosphate [cytosol]. L-glutamate transport via ABC system (periplasm) (EC 3.6.3.21), encoded by WP_007004753.1 and WP_007004754.1 and WP_007006230.1 and WP_040613344.1.
- ATP [cytosol] + H2O [cytosol] + Glycerol 2-phosphate [periplasm] => ADP [cytosol] + Glycerol 2-phosphate [cytosol] + H+ [cytosol] + Phosphate [cytosol]. Sn-Glycerol 2-phosphate transport via ABC system (periplasm), encoded by (WP_007002710.1 and WP_007002711.1 and WP_007002712.1 and WP_007004480.1) or (WP_007002710.1 and WP_007002711.1 and WP_007004335.1 and WP_007004480.1) or (WP_007002710.1 and WP_007002711.1 and WP_007004480.1 and WP_007005461.1).
- ATP [cytosol] + H2O [cytosol] + Glycerol 3-phosphate [periplasm] => ADP [cytosol] + Glycerol 3-phosphate [cytosol] + H+ [cytosol] + Phosphate [cytosol]. Sn-Glycerol 3-phosphate transport via ABC system (periplasm) (EC 3.6.3.20), encoded by (WP_007002710.1 and WP_007002711.1 and WP_007002712.1 and WP_007004480.1) or (WP_007002710.1 and WP_007002711.1 and WP_007004335.1 and WP_007004480.1) or (WP_007002710.1 and WP_007002711.1 and WP_007004480.1 and WP_007005461.1).
- Glycolate [periplasm] + Sodium [periplasm] => Glycolate [cytosol] + Sodium [cytosol]. Glycolate transport via sodium symport (periplasm), encoded by WP_007002378.1.
- Glycerol [cytosol] <=> Glycerol [periplasm]. Glycerol transport via channel (periplasm), spontaneous (no gene).
- Guanine [periplasm] + H+ [periplasm] => Guanine [cytosol] + H+ [cytosol]. Guanine transport in via proton symport (periplasm), encoded by WP_007003357.1.
- H2O [periplasm] <=> H2O [cytosol]. H2O transport via diffusion (periplasm), spontaneous (no gene).
- H2 [periplasm] <=> H2 [cytosol]. Hydrogen transport diffusion (periplasm), spontaneous (no gene).
- H+ [periplasm] + Hexanoate (n-C6:0) [periplasm] <=> H+ [cytosol] + Hexanoate (n-C6:0) [cytosol]. Hexanoate transport via proton symport, reversible (periplasm), no gene assigned.
- ATP [cytosol] + H2O [cytosol] + L-Histidine [periplasm] => ADP [cytosol] + H+ [cytosol] + L-Histidine [cytosol] + Phosphate [cytosol]. L-histidine transport via ABC system (periplasm) (EC 3.6.3.21), encoded by (WP_007002531.1 and WP_007004658.1) or (WP_007004753.1 and WP_007004754.1 and WP_007006230.1 and WP_040613344.1).
- H+ [periplasm] + Isocitrate [periplasm] <=> H+ [cytosol] + Isocitrate [cytosol]. ICITt kt, no gene assigned.
- ATP [cytosol] + H2O [cytosol] + L-Isoleucine [periplasm] => ADP [cytosol] + H+ [cytosol] + L-Isoleucine [cytosol] + Phosphate [cytosol]. L-isoleucine transport via ABC system (periplasm), encoded by (WP_007004753.1 and WP_007004754.1 and WP_007006230.1 and WP_040613344.1) or (WP_007001917.1 and WP_007005306.1 and WP_007005562.1 and WP_007005734.1 and WP_040613892.1) or (WP_007003026.1 and WP_007005306.1 and WP_007005562.1 and WP_007005734.1 and WP_040613892.1) or (WP_007005306.1 and WP_007005562.1 and WP_007005564.1 and WP_007005734.1 and WP_040613892.1).
- ATP [cytosol] + H2O [cytosol] + Isethionic acid [periplasm] => ADP [cytosol] + H+ [cytosol] + Isethionic acid [cytosol] + Phosphate [cytosol]. Isethionate transport via ABC system (periplasm), encoded by WP_007005533.1 and WP_007005536.1 and WP_007005537.1.
- ATP [cytosol] + H2O [cytosol] + KDO(2)-lipid IV(A) [cytosol] => ADP [cytosol] + H+ [cytosol] + Phosphate [cytosol] + KDO(2)-lipid IV(A) [periplasm]. KDO(2)-lipid IV A transport via ABC system (periplasm), encoded by WP_007003324.1 or WP_007004700.1.
- ATP [cytosol] + H2O [cytosol] + L-Leucine [periplasm] => ADP [cytosol] + H+ [cytosol] + L-Leucine [cytosol] + Phosphate [cytosol]. L-leucine transport via ABC system (periplasm), encoded by (WP_007004753.1 and WP_007004754.1 and WP_007006230.1 and WP_040613344.1) or (WP_007001917.1 and WP_007005306.1 and WP_007005562.1 and WP_007005734.1 and WP_040613892.1) or (WP_007001977.1 and WP_007003026.1 and WP_007005306.1 and WP_007005562.1 and WP_007005734.1) or (WP_007003026.1 and WP_007005306.1 and WP_007005562.1 and WP_007005734.1 and WP_040613892.1) or (WP_007005306.1 and WP_007005562.1 and WP_007005564.1 and WP_007005734.1 and WP_040613892.1).
- ATP [cytosol] + H2O [cytosol] + L-Lysine [periplasm] => ADP [cytosol] + H+ [cytosol] + L-Lysine [cytosol] + Phosphate [cytosol]. L-lysine transport via ABC system (periplasm) (EC 3.6.3.21), encoded by WP_007002531.1 and WP_007004658.1.
- 2 H+ [periplasm] + D-Malate [periplasm] => 2 H+ [cytosol] + D-Malate [cytosol]. D-Malate transport via proton symport (2 H) (periplasm), encoded by WP_007005079.1.
- 2 H+ [periplasm] + L-Malate [periplasm] => 2 H+ [cytosol] + L-Malate [cytosol]. Malate transport via proton symport (2 H) (periplasm), encoded by WP_007005079.1.
- Methanol [periplasm] <=> Methanol [cytosol]. Methanol reversible transport via diffusion (periplasm), spontaneous (no gene).
- ATP [cytosol] + H2O [cytosol] + L-Methionine [periplasm] => ADP [cytosol] + H+ [cytosol] + L-Methionine [cytosol] + Phosphate [cytosol]. L-methionine transport via ABC system (periplasm), encoded by (WP_007002427.1 and WP_007002428.1) or (WP_007002427.1 and WP_007002428.1 and WP_007002429.1) or (WP_007004753.1 and WP_007004754.1 and WP_007006230.1 and WP_040613344.1).
- ATP [cytosol] + H2O [cytosol] + Methanesulfonate [periplasm] => ADP [cytosol] + H+ [cytosol] + Methanesulfonate [cytosol] + Phosphate [cytosol]. Methanesulfonate transport via ABC system (periplasm), encoded by WP_007005533.1 and WP_007005536.1 and WP_007005537.1.
- 2 H+ [periplasm] + Oxaloacetate [periplasm] => 2 H+ [cytosol] + Oxaloacetate [cytosol]. Oxaloacetate transport via proton symport 2 H  periplasm, encoded by WP_007005079.1.

Subsystem: Transport, Inner Membrane